Valine, leucine and isoleucine degradation in Intestinimonas butyriciproducens
Subsystem of KBase model GCF_001454945.1, a genome-scale metabolic model of Intestinimonas butyriciproducens. It holds 8 reactions and 16 genes.
The model file names no subsystems; reactions are grouped by the subsystem or pathway that their identifiers have in BiGG, VMH, KEGG or MetaCyc, so a group may be only a fragment of its pathway.

1. (2S,3S)-3-hydroxy-2-methylbutanoyl-CoA:NAD+ oxidoreductase, EC 1.1.1.178, 1.1.1.35
   NAD + 2-methyl-3-hydroxy-butyryl-CoA ⇌ NADH + H+ + 2-Methylacetoacetyl-CoA  (cytosol)
   Genes: IB211_RS02830 and IB211_RS11415

2. acetyl-CoA:propanoyl-CoA 2-C-acetyltransferase, EC 2.3.1.16, 2.3.1.9
   Acetyl-CoA + Propionyl-CoA ⇌ CoA + 2-Methylacetoacetyl-CoA  (cytosol)
   Genes: IB211_RS11395 and IB211_RS02770 and IB211_RS02820 and IB211_RS15710 and IB211_RS01400 and IB211_RS13965

3. L-Isoleucine:2-oxoglutarate aminotransferase, EC 2.6.1.42
   2-Oxoglutarate + L-Isoleucine ⇌ L-Glutamate + 3MOP  (cytosol)
   Genes: IB211_RS15085

4. L-Valine:2-oxoglutarate aminotransferase, EC 2.6.1.42, 2.6.1.6
   2-Oxoglutarate + L-Valine ⇌ L-Glutamate + 3-Methyl-2-oxobutanoate  (cytosol)
   Genes: IB211_RS15085

5. L-Leucine:2-oxoglutarate aminotransferase, EC 2.6.1.42, 2.6.1.6, 2.6.1.67
   2-Oxoglutarate + L-Leucine ⇌ L-Glutamate + 4MOP  (cytosol)
   Genes: IB211_RS15085

6. (S)-3-Hydroxyisobutyryl-CoA hydro-lyase, EC 4.2.1.17
   H2O + Methacrylyl-CoA ⇌ (S)-3-Hydroxyisobutyryl-CoA  (cytosol)
   Genes: IB211_RS04240 and IB211_RS06505 and IB211_RS12165 and IB211_RS02795 and IB211_RS02805 and IB211_RS12120

7. (2S,3S)-3-Hydroxy-2-methylbutanoyl-CoA hydro-liase, EC 4.2.1.17
   2-methyl-3-hydroxy-butyryl-CoA ⇌ H2O + Tiglyl-CoA  (cytosol)
   Genes: IB211_RS04240 and IB211_RS06505 and IB211_RS12165 and IB211_RS02795 and IB211_RS02805 and IB211_RS12120

8. Methylmalonyl-CoA epimerase, EC 5.1.99.1
   L-methylmalonyl-CoA ⇌ D-methylmalonyl-CoA  (cytosol)
   Genes: IB211_RS02760